Riboflavin metabolism in Campylobacter hominis ATCC BAA-381
Subsystem of 360107.7 (emmamglass/ProbioticsAndWomensHealth), a genome-scale metabolic model of Campylobacter hominis ATCC BAA-381. It holds 8 reactions and 7 genes.
The model file names no subsystems; reactions are grouped by the subsystem or pathway that their identifiers have in BiGG, VMH, KEGG or MetaCyc, so a group may be only a fragment of its pathway.
Gene identifiers with a prefix, such as cha:CHAB381_1325, appear to be sequence matches in KEGG and can belong to other species.

1. 3,4-Dihydroxy-2-butanone 4-phosphate synthase, EC 4.1.99.12
   D-Ribulose5-phosphate -> Formate + 3-4-dihydroxy-2-butanone4-phosphate + H+  (cytosol)
   Genes: cha:CHAB381_1325

2. 5-amino-6-(D-ribitylamino)uracil butanedionetransferase, EC 2.5.1.78
   4--1-D-Ribitylamino-5-aminouracil + 3-4-dihydroxy-2-butanone4-phosphate -> 2 H2O + Phosphate + H+ + 6-7-Dimethyl-8--1-D-ribityllumazine  (cytosol)
   Genes: cha:CHAB381_0029

3. 6,7-Dimethyl-8-(1-D-ribityl)lumazine:6,7-dimethyl-8-(1-D-ribityl), EC 2.5.1.9
   2 6-7-Dimethyl-8--1-D-ribityllumazine + H+ -> 4--1-D-Ribitylamino-5-aminouracil + Riboflavin  (cytosol)
   Genes: cha:CHAB381_0712

4. ATP:riboflavin 5'-phosphotransferase, EC 2.7.1.26
   Riboflavin + ATP <-> FMN + ADP  (cytosol)
   Genes: sbr:SY1_23010 or cha:CHAB381_1014

5. ATP:FMN adenylyltransferase, EC 2.7.7.2
   ATP + FMN -> FAD + PPi  (cytosol)
   Genes: sbr:SY1_23010 or cha:CHAB381_1014

6. GTP 7,8-8,9-dihydrolase (diphosphate-forming), EC 3.5.4.25
   GTP + 3 H2O -> 2,5-Diamino-6-(5'-phosphoribosylamino)-4-pyrimidineone + PPi + Formate + 3 H+  (cytosol)
   Genes: cha:CHAB381_1325 or cha:CHAB381_1699

7. 2,5-Diamino-6-hydroxy-4-(5-phosphoribosylamino)-pyrimidine 2-aminohydrolase, EC 3.5.4.26
   H2O + H+ + 2,5-Diamino-6-(5'-phosphoribosylamino)-4-pyrimidineone -> 5-Amino-6--5-phosphoribosylaminouracil + NH3  (cytosol)
   Genes: cha:CHAB381_0131

8. 5-Amino-6-(5-Phosphoribitylamino)Uracil:Nadp+ 1'-Oxidoreductase, EC 1.1.1.193
   5-Amino-6--5-phosphoribitylaminouracil + NADP <-> NADPH + H+ + 5-Amino-6--5-phosphoribosylaminouracil  (cytosol)
   Genes: cha:CHAB381_0131